Glutamate metabolism in Erysipelotrichaceae nov ERR171269
Subsystem of AGORA2 Erysipelotrichaceae nov ERR171269, a genome-scale metabolic model of Erysipelotrichaceae nov ERR171269, version 2.01. It holds 6 reactions and 17 genes.

reaction | equation | compartment | EC | gene rule | PMID
ALATA_D: D-alanine transaminase | 2-Oxoglutarate + D-alanine ⇌ D-Glutamate + Pyruvate | cytosol | 2.6.1.21 | ERR171269.contigs.RAST.CDS.2267 or ERR171269.contigs.RAST.CDS.944 | -
GLUR: glutamate racemase | D-Glutamate ⇌ L-glutamate | cytosol | 5.1.1.3 | ERR171269.contigs.RAST.CDS.920 or ERR171269.contigs.RAST.CDS.2103 | -
GLNS: Glutamine Synthetase | ATP + L-glutamate + Ammonium → ADP + L-glutamine + H+ + phosphate | cytosol | 6.3.1.2 | (ERR171269.contigs.RAST.CDS.3883 or ERR171269.contigs.RAST.CDS.1456) or (ERR171269.contigs.RAST.CDS.4093 or ERR171269.contigs.RAST.CDS.479) | -
GLUN: glutaminase | L-glutamine + H2O → L-glutamate + Ammonium | cytosol | 1.4.1.13, 1.4.7.1, 3.5.1.2, 3.5.1.38, 4.3.3.6, 6.3.4.2, 6.3.5.2, 6.3.5.4, 6.3.5.5 | ERR171269.contigs.RAST.CDS.1464 or ERR171269.contigs.RAST.CDS.1121 | -
GLUDy: glutamate dehydrogenase (NADP) | L-glutamate + H2O + NADP+ ⇌ 2-Oxoglutarate + H+ + NADPH + Ammonium | cytosol | 1.4.1.4 | ERR171269.contigs.RAST.CDS.3882 or ERR171269.contigs.RAST.CDS.3675 | -
GLUOX: L-Glutamate:NADP+ oxidoreductase (transaminating) | 2 L-glutamate + NADP+ ⇌ 2-Oxoglutarate + L-glutamine + H+ + NADPH | cytosol | 1.4.1.13 | unknown gene and (ERR171269.contigs.RAST.CDS.513 or ERR171269.contigs.RAST.CDS.477 or ERR171269.contigs.RAST.CDS.4051 or ERR171269.contigs.RAST.CDS.3880 or ERR171269.contigs.RAST.CDS.1842) | -